One carbon pool by folate in Yarrowia lipolytica
Subsystem of v4.1.2 (Halion1/dFBA-Y.lipo), a genome-scale metabolic model of Yarrowia lipolytica. It holds 29 reactions and 17 genes.

- 5-formyltetrahydrofolic acid + ATP -> 5,10-methenyl-THF + ADP + phosphate in the cytoplasm. 5-formethyltetrahydrofolate cyclo-ligase (EC 6.3.3.2), encoded by YALI0D01309g. Reaction included due to orthology with S. cerevisiae gene, added by getModelFromHomology
- 5,10-methenyl-THF + H2O <-> 10-formyl-THF + H+ in the cytoplasm. methenyltetrahydrofolate cyclohydrolase (EC 1.5.1.5, 3.5.4.9, 6.3.4.3), encoded by YALI0E01056g or YALI0F30745g. Reaction included due to bidirectional BLAST with S. cerevisiae gene, added by getModelFromHomology
- ATP + formate + THF <-> 10-formyl-THF + ADP + phosphate in the cytoplasm. formate-tetrahydrofolate ligase (EC 1.5.1.5, 3.5.4.9, 6.3.4.3), encoded by YALI0E01056g or YALI0F30745g. PMID 10871621, 1916088, 8852837. Reaction included due to bidirectional BLAST with S. cerevisiae gene, added by getModelFromHomology
- 10-formyl-THF + 5-phospho-ribosyl-glycineamide -> 5'-phosphoribosyl-N-formylglycineamide + H+ + THF in the cytoplasm. glycinamide ribotide transformylase (EC 2.1.2.2), encoded by YALI0D03069g. Reaction included due to orthology and bidirectional BLAST with S. cerevisiae gene, added by getModelFromHomology
- L-serine + THF <-> 5,10-methylenetetrahydrofolate + H2O + L-glycine in the cytoplasm. glycine hydroxymethyltransferase (EC 2.1.2.1), encoded by YALI0D22484g or YALI0E16346g. PMID 8852837.
- 5,10-methylenetetrahydrofolate + 2 H+ + NADPH -> 5-methyltetrahydrofolate + NADP(+) in the cytoplasm. 5,10-methylenetetrahydrofolate reductase (NADPH) (EC 1.5.1.20), encoded by YALI0B00572g or YALI0B14465g. PMID 21623372. Reaction included due to orthology and bidirectional BLAST with S. cerevisiae gene, added by getModelFromHomology
- 5,10-methylenetetrahydrofolate + NADP(+) <-> 5,10-methenyl-THF + NADPH in the cytoplasm. methylenetetrahydrofolate dehydrogenase (NADP) (EC 1.5.1.5, 3.5.4.9, 6.3.4.3), encoded by YALI0E01056g or YALI0F30745g. Reaction included due to bidirectional BLAST with S. cerevisiae gene, added by getModelFromHomology
- 5,10-methenyl-THF + 5-phospho-ribosyl-glycineamide + H2O -> 5'-phosphoribosyl-N-formylglycineamide + 2 H+ + THF in the cytoplasm. empty (EC 2.1.2.2), encoded by YALI0D03069g. Reaction curated by previous model reconstruction (iNL895, iYL619_PCP, etc.)
- 10-formyl-THF + AICAR <-> phosphoribosyl-formamido-carboxamide + THF in the cytoplasm. phosphoribosylaminoimidazolecarboxamide formyltransferase (EC 2.1.2.3, 3.5.4.10), encoded by YALI0D24409g. Reaction included due to orthology and bidirectional BLAST with S. cerevisiae gene, added by getModelFromHomology
- phosphoribosyl-formamido-carboxamide <-> H2O + IMP in the cytoplasm. inosine monophosphate cyclohydrolase (EC 2.1.2.3, 3.5.4.10), encoded by YALI0D24409g. Reaction included due to orthology and bidirectional BLAST with S. cerevisiae gene, added by getModelFromHomology
- dihydrofolic acid + NADP(+) -> H+ + NADPH + THF in the cytoplasm. dihydrofolate:NADP+ oxidoreductase (EC 1.5.1.3), encoded by YALI0C12771g. Reaction included from KEGG
- 5,10-methylenetetrahydrofolate + NAD -> 5,10-methenyl-THF + NADH in the cytoplasm. methylenetetrahydrofolate dehydrogenase (NAD) (EC 1.5.1.15), encoded by YALI0B12078g. Reaction included due to orthology and bidirectional BLAST with S. cerevisiae gene, added by getModelFromHomology
- 5,10-methylenetetrahydrofolate + dUMP -> dihydrofolic acid + dTMP in the cytoplasm. thymidylate synthase (EC 2.1.1.45), encoded by YALI0C10901g. Reaction included due to orthology and bidirectional BLAST with S. cerevisiae gene, added by getModelFromHomology
- dihydrofolic acid + H+ + NADPH -> NADP(+) + THF in the cytoplasm. dihydrofolate reductase (EC 1.5.1.3), encoded by YALI0C12771g. Reaction included due to orthology with S. cerevisiae gene, added by getModelFromHomology
- dihydrofolic acid + H+ + NADPH -> NADP(+) + THF in the mitochondrion. dihydrofolate reductase (EC 1.5.1.3), encoded by YALI0C12771g. Reaction included due to orthology with S. cerevisiae gene, added by getModelFromHomology
- 5,10-methylenetetrahydrofolate + NADP(+) <-> 5,10-methenyl-THF + NADPH in the mitochondrion. methylenetetrahydrofolate dehydrogenase (NADP) (EC 1.5.1.5, 3.5.4.9, 6.3.4.3), encoded by YALI0E01056g or YALI0F30745g. PMID 10871621, 1916088, 8852837. Reaction included due to bidirectional BLAST with S. cerevisiae gene, added by getModelFromHomology
- 5,10-methenyl-THF + H2O <-> 10-formyl-THF + H+ in the mitochondrion. methenyltetrahydrifikate cyclohydrolase (EC 1.5.1.5, 3.5.4.9, 6.3.4.3), encoded by YALI0E01056g or YALI0F30745g. Reaction included due to bidirectional BLAST with S. cerevisiae gene, added by getModelFromHomology
- ATP + THF + formate <-> 10-formyl-THF + ADP + phosphate in the mitochondrion. formate-tetrahydrofolate ligase (EC 1.5.1.5, 3.5.4.9, 6.3.4.3), encoded by YALI0E01056g or YALI0F30745g. PMID 10871621, 1916088, 8852837. Reaction included due to bidirectional BLAST with S. cerevisiae gene, added by getModelFromHomology
- 10-formyl-THF + Met-tRNA(Met) -> fMet-tRNA(fMet) + H+ + THF in the mitochondrion. methionyl-tRNA formyltransferase (EC 2.1.2.9), encoded by YALI0F06820g. Reaction included due to orthology with S. cerevisiae gene, added by getModelFromHomology
- L-glycine + NAD + THF -> 5,10-methylenetetrahydrofolate + ammonium + CO2 + NADH in the mitochondrion. glycine cleavage system (EC 1.4.4.2, 1.8.1.4, 2.1.2.10), encoded by YALI0E00242g and YALI0F02849g and YALI0D20768g and YALI0A09856g. Reaction included due to orthology and bidirectional BLAST with S. cerevisiae gene, added by getModelFromHomology, manual curated grRules
- L-serine + THF <-> 5,10-methylenetetrahydrofolate + H2O + L-glycine in the mitochondrion. glycine hydroxymethyltransferase (EC 2.1.2.1), encoded by YALI0D22484g or YALI0E16346g. PMID 22672422, 8852837.
- H+ + L-glycine + lipoamide -> CO2 + S(8)-aminomethyldihydrolipoamide in the mitochondrion. glycine-cleavage complex (lipoamide) (EC 1.4.4.2, 1.8.1.4, 2.1.2.10), encoded by YALI0E00242g and YALI0F02849g and YALI0D20768g and YALI0A09856g. Reaction included due to orthology and bidirectional BLAST with S. cerevisiae gene, added by getModelFromHomology, manual curated grRules
- S(8)-aminomethyldihydrolipoamide + THF -> 5,10-methylenetetrahydrofolate + ammonium + dihydrolipoamide in the mitochondrion. glycine-cleavage system (lipoamide) (EC 1.4.4.2, 1.8.1.4, 2.1.2.10), encoded by YALI0E00242g and YALI0F02849g and YALI0D20768g and YALI0A09856g. Reaction included due to orthology and bidirectional BLAST with S. cerevisiae gene, added by getModelFromHomology, manual curated grRules
- dihydrolipoamide + NAD -> H+ + lipoamide + NADH in the mitochondrion. glycine-cleavage complex (lipoamide) (EC 1.2.4.2, 1.4.4.2, 1.8.1.4, 2.1.2.10, 2.3.1.61), encoded by YALI0E00242g and YALI0F02849g and YALI0D20768g and YALI0A09856g. Reaction included due to orthology and bidirectional BLAST with S. cerevisiae gene, added by getModelFromHomology, manual curated grRules
- H+ + L-glycine + lipoylprotein -> CO2 + S(8)-aminomethyldihydrolipoylprotein in the mitochondrion. glycine-cleavage complex (lipoylprotein) (EC 1.4.4.2, 1.8.1.4, 2.1.2.10), encoded by YALI0E00242g and YALI0F02849g and YALI0D20768g and YALI0A09856g. Reaction included due to orthology and bidirectional BLAST with S. cerevisiae gene, added by getModelFromHomology, manual curated grRules
- S(8)-aminomethyldihydrolipoylprotein + THF -> 5,10-methylenetetrahydrofolate + ammonium + dihydrolipoylprotein in the mitochondrion. glycine-cleavage complex (lipoylprotein) (EC 1.4.4.2, 1.8.1.4, 2.1.2.10), encoded by YALI0E00242g and YALI0F02849g and YALI0D20768g and YALI0A09856g. Reaction included due to orthology and bidirectional BLAST with S. cerevisiae gene, added by getModelFromHomology, manual curated grRules
- dihydrolipoylprotein + NAD -> H+ + lipoylprotein + NADH in the mitochondrion. glycine-cleavage complex (lipoylprotein) (EC 1.4.4.2, 1.8.1.4, 2.1.2.10), encoded by YALI0E00242g and YALI0F02849g and YALI0D20768g and YALI0A09856g. Reaction included due to orthology and bidirectional BLAST with S. cerevisiae gene, added by getModelFromHomology, manual curated grRules
- 5,10-methenyl-THF + H2O -> 5-formyltetrahydrofolic acid + H+ in the mitochondrion. tetrahydrofolate aminomethyltransferase (EC 1.4.4.2, 1.8.1.4, 2.1.2.10), encoded by YALI0E00242g and YALI0F02849g and YALI0D20768g and YALI0A09856g. Reaction included due to orthology and bidirectional BLAST with S. cerevisiae gene, added by getModelFromHomology, manual curated grRules
- dihydrofolic acid + NADP(+) -> H+ + NADPH + THF in the mitochondrion. dihydrofolate:NADP+ oxidoreductase (EC 1.5.1.3), encoded by YALI0C12771g. Reaction included from KEGG

Genes: YALI0B00572g, YALI0B14465g, YALI0D01309g, YALI0C12771g, YALI0E01056g, YALI0F30745g, YALI0D03069g, YALI0E00242g, YALI0F02849g, YALI0D20768g, YALI0A09856g, YALI0D22484g, YALI0E16346g, YALI0D24409g, YALI0F06820g, YALI0B12078g, YALI0C10901g